One subsystem of AGORA2 Acinetobacter baumannii AB TG2031, a genome-scale metabolic model of Acinetobacter baumannii AB TG2031, version 2.01: 11 reactions and 17 genes.

- Muconolactone <-> 5-Oxo-4,5-dihydrofuran-2-acetate in the cytosol. 2-Oxo-2,5-dihydrofuran-5-acetate delta3-delat2-isomerase (EC 5.3.3.4), encoded by B777_RS0111990 or B777_RS0115075.
- 5-Oxo-4,5-dihydrofuran-2-acetate + Water -> 3-Oxoadipate + proton in the cytosol. 3-oxoadipate enol-lactone hydrolase (EC 3.1.1.24), encoded by B777_RS0115100 or B777_RS0115285.
- Protocatechuate + O2 -> 3-Carboxy-cis,cis-muconate + 2 proton in the cytosol. protocatechuate 3,4-dioxygenase (EC 1.13.11.3), encoded by B777_RS0115265 or B777_RS0115270.
- 2-Carboxy-2,5-dihydro-5-oxofuran-2-acetate <-> 3-Carboxy-cis,cis-muconate + proton in the cytosol. 2-Carboxy-2,5-dihydro-5-oxofuran-2-acetate lyase (decyclizing) (EC 5.5.1.2), encoded by B777_RS0115290.
- Coenzyme A + 3-Oxoadipyl-CoA -> Acetyl-CoA + Succinyl-CoA in the cytosol. 3-oxoadipyl-CoA thiolase (EC 2.3.1.174), no gene assigned.
- benzoate + proton + Nicotinamide adenine dinucleotide - reduced + O2 -> cis-1,2-dihydroxycyclohexa-3,5-diene-1-carboxylate + Nicotinamide adenine dinucleotide in the cytosol. benzoate 1,2-dioxygenase (EC 1.14.12.10), encoded by (B777_RS0117900 or B777_RS0106925) or (B777_RS0117905 or B777_RS0106920 or B777_RS0115150).
- cis-1,2-dihydroxycyclohexa-3,5-diene-1-carboxylate + Nicotinamide adenine dinucleotide -> Catechol + Carbon dioxide + proton + Nicotinamide adenine dinucleotide - reduced in the cytosol. 1,2-dihydrodihydroxybenzoate dehydrogenase (EC 1.3.1.25), encoded by B777_RS0106935.
- Catechol + O2 -> cis,cis-Muconate + proton in the cytosol. catechol 1,2-dioxygenase (EC 1.13.11.1), encoded by B777_RS0115080.
- cis,cis-Muconate + proton <-> mucolactone in the cytosol. muconate cycloisomerase (EC 5.5.1.1), encoded by B777_RS0115070.
- benzoate + proton + Nicotinamide adenine dinucleotide phosphate - reduced + O2 -> cis-1,2-dihydroxycyclohexa-3,5-diene-1-carboxylate + Nicotinamide adenine dinucleotide phosphate in the cytosol. Benzoate 1,2-dioxygenase, NADP (EC 1.14.12.10), encoded by (B777_RS0117900 or B777_RS0106925) or (B777_RS0115150 or B777_RS0117905 or B777_RS0106920).
- 2-Carboxy-2,5-dihydro-5-oxofuran-2-acetate + proton -> 5-Oxo-4,5-dihydrofuran-2-acetate + Carbon dioxide in the cytosol. 4-carboxymuconolactone decarboxylase (EC 4.1.1.44), encoded by B777_RS0115275 or B777_RS0112515.

Subsystem: Benzoate degradation